K. phaffi model iMT1026 Near - zero (bcoltman/Kphaffii_NearZero): Cysteine Metabolism
Organism: Komagataella phaffii GS115
7 reactions and 8 genes.

1. sulfate adenylyltransferase (ADP), EC 2.7.7.5
   H+ + ADP + Sulfate ⇌ Phosphate + Adenosine 5'-phosphosulfate  (cytosol)
   Genes: PAS_chr1-1_0323

2. adenylyl-sulfate kinase, EC 2.7.1.25
   ATP + Adenosine 5'-phosphosulfate → H+ + ADP + 3'-Phosphoadenylyl sulfate  (cytosol)
   Genes: PAS_chr3_0667

3. phosphoadenylyl-sulfate reductase (thioredoxin), EC 1.8.4.8
   3'-Phosphoadenylyl sulfate + Reduced thioredoxin → 2 H+ + Adenosine 3',5'-bisphosphate + Sulfite + Oxidized thioredoxin  (cytosol)
   Genes: PAS_chr4_0284

4. 3',5'-bisphosphate nucleotidase, EC 3.1.3.7
   H2O + Adenosine 3',5'-bisphosphate → Phosphate + AMP  (cytosol)
   Genes: PAS_chr2-1_0547

5. sulfite reductase (NADPH2), EC 1.8.1.2
   3 H2O + 3 NADP + Hydrogen sulfide ⇌ 5 H+ + 3 NADPH + Sulfite  (cytosol)
   Genes: PAS_chr4_0369 or PAS_chr3_1084

6. cysteine synthase, EC 2.5.1.47
   O-Acetyl-L-serine + Hydrogen sulfide → H+ + Acetate + L-Cysteine  (cytosol)
   Genes: PAS_chr1-3_0273

7. sulfate adenylyltransferase, EC 2.7.2.4
   H+ + ATP + Sulfate → Diphosphate + Adenosine 5'-phosphosulfate  (cytosol)
   Genes: PAS_chr1-4_0253